Fatty acid degradation - Streptomyces sp. HU2014
KEGG pathway sthu00071
Organism: Streptomyces sp. HU2014 (Prokaryotes > Bacteria > Actinomycetota > Streptomyces)
Genes are placed on KEGG's reference pathway by orthology. The organism may not use every step.
Only part of this genome's gene assignments is listed here.
Class: Metabolism > Lipid metabolism

## beta-Oxidation (module M00087, complete in this genome)
1. Palmitoyl-CoA => trans-Hexadec-2-enoyl-CoA. Palmitoyl-CoA + FAD <=> trans-Hexadec-2-enoyl-CoA + FADH2 (R01279, EC 1.3.3.6, 1.3.8.8). Catalysed by acyl-CoA oxidase: M1P56_26970; long-chain-acyl-CoA dehydrogenase: M1P56_22710.
2. trans-Hexadec-2-enoyl-CoA <=> (S)-3-Hydroxyhexadecanoyl-CoA. (S)-3-Hydroxyhexadecanoyl-CoA <=> trans-Hexadec-2-enoyl-CoA + H2O (R04738, EC 4.2.1.17). Catalysed by enoyl-CoA hydratase: M1P56_27255.
3. (S)-3-Hydroxyhexadecanoyl-CoA <=> 3-Oxopalmitoyl-CoA. Reaction R04737.
4. 3-Oxopalmitoyl-CoA <=> Tetradecanoyl-CoA + Acetyl-CoA. Tetradecanoyl-CoA + Acetyl-CoA <=> CoA + 3-Oxopalmitoyl-CoA (R03991, EC 2.3.1.16). Catalysed by acetyl-CoA acyltransferase: M1P56_21090.
5. Tetradecanoyl-CoA => trans-Tetradec-2-enoyl-CoA. Tetradecanoyl-CoA + FAD <=> trans-Tetradec-2-enoyl-CoA + FADH2 (R03990, EC 1.3.3.6, 1.3.8.8). Catalysed by acyl-CoA oxidase: M1P56_26970; long-chain-acyl-CoA dehydrogenase: M1P56_22710.
6. trans-Tetradec-2-enoyl-CoA <=> (S)-3-Hydroxytetradecanoyl-CoA. (S)-3-Hydroxytetradecanoyl-CoA <=> trans-Tetradec-2-enoyl-CoA + H2O (R04740, EC 4.2.1.17). Catalysed by enoyl-CoA hydratase: M1P56_27255.
7. (S)-3-Hydroxytetradecanoyl-CoA <=> 3-Oxotetradecanoyl-CoA. Reaction R04739.
8. 3-Oxotetradecanoyl-CoA <=> Lauroyl-CoA + Acetyl-CoA. Lauroyl-CoA + Acetyl-CoA <=> CoA + 3-Oxotetradecanoyl-CoA (R03858, EC 2.3.1.16). Catalysed by acetyl-CoA acyltransferase: M1P56_21090.
9. Lauroyl-CoA => 2-trans-Dodecenoyl-CoA. Lauroyl-CoA + FAD <=> 2-trans-Dodecenoyl-CoA + FADH2 (R03857, EC 1.3.3.6, 1.3.8.8). Catalysed by acyl-CoA oxidase: M1P56_26970; long-chain-acyl-CoA dehydrogenase: M1P56_22710.
10. 2-trans-Dodecenoyl-CoA <=> (S)-3-Hydroxydodecanoyl-CoA. (S)-3-Hydroxydodecanoyl-CoA <=> 2-trans-Dodecenoyl-CoA + H2O (R04170, EC 4.2.1.17). Catalysed by enoyl-CoA hydratase: M1P56_27255.
11. (S)-3-Hydroxydodecanoyl-CoA <=> 3-Oxododecanoyl-CoA. Reaction R04741.
12. 3-Oxododecanoyl-CoA <=> Decanoyl-CoA + Acetyl-CoA. Decanoyl-CoA + Acetyl-CoA <=> CoA + 3-Oxododecanoyl-CoA (R04742, EC 2.3.1.16). Catalysed by acetyl-CoA acyltransferase: M1P56_21090.
13. Decanoyl-CoA => trans-Dec-2-enoyl-CoA. Decanoyl-CoA + FAD <=> trans-Dec-2-enoyl-CoA + FADH2 (R04754, EC 1.3.3.6, 1.3.8.8). Catalysed by acyl-CoA oxidase: M1P56_26970; long-chain-acyl-CoA dehydrogenase: M1P56_22710.
14. trans-Dec-2-enoyl-CoA <=> (S)-Hydroxydecanoyl-CoA. (S)-Hydroxydecanoyl-CoA <=> trans-Dec-2-enoyl-CoA + H2O (R04744, EC 4.2.1.17). Catalysed by enoyl-CoA hydratase: M1P56_27255.
15. (S)-Hydroxydecanoyl-CoA <=> 3-Oxodecanoyl-CoA. Reaction R04743.
16. 3-Oxodecanoyl-CoA <=> Octanoyl-CoA + Acetyl-CoA. Octanoyl-CoA + Acetyl-CoA <=> CoA + 3-Oxodecanoyl-CoA (R03778, EC 2.3.1.16). Catalysed by acetyl-CoA acyltransferase: M1P56_21090.
17. Octanoyl-CoA => trans-Oct-2-enoyl-CoA. Octanoyl-CoA + FAD <=> trans-Oct-2-enoyl-CoA + FADH2 (R03777, EC 1.3.3.6, 1.3.8.8). Catalysed by acyl-CoA oxidase: M1P56_26970; long-chain-acyl-CoA dehydrogenase: M1P56_22710.
18. trans-Oct-2-enoyl-CoA <=> (S)-3-Hydroxyoctanoyl-CoA. (S)-3-Hydroxyoctanoyl-CoA <=> trans-Oct-2-enoyl-CoA + H2O (R04746, EC 4.2.1.17). Catalysed by enoyl-CoA hydratase: M1P56_27255.
19. (S)-3-Hydroxyoctanoyl-CoA <=> 3-Oxooctanoyl-CoA. Reaction R04745.
20. 3-Oxooctanoyl-CoA <=> Hexanoyl-CoA + Acetyl-CoA. Hexanoyl-CoA + Acetyl-CoA <=> CoA + 3-Oxooctanoyl-CoA (R04747, EC 2.3.1.16). Catalysed by acetyl-CoA acyltransferase: M1P56_21090.
21. Hexanoyl-CoA => trans-Hex-2-enoyl-CoA. Hexanoyl-CoA + FAD <=> trans-Hex-2-enoyl-CoA + FADH2 (R04751, EC 1.3.3.6, 1.3.8.8). Catalysed by acyl-CoA oxidase: M1P56_26970; long-chain-acyl-CoA dehydrogenase: M1P56_22710.
22. trans-Hex-2-enoyl-CoA <=> (S)-Hydroxyhexanoyl-CoA. (S)-Hydroxyhexanoyl-CoA <=> trans-Hex-2-enoyl-CoA + H2O (R04749, EC 4.2.1.17). Catalysed by enoyl-CoA hydratase: M1P56_27255.
23. (S)-Hydroxyhexanoyl-CoA <=> 3-Oxohexanoyl-CoA. Reaction R04748.
24. 3-Oxohexanoyl-CoA <=> Butanoyl-CoA + Acetyl-CoA. Acetyl-CoA + Butanoyl-CoA <=> CoA + 3-Oxohexanoyl-CoA (R01177, EC 2.3.1.16, 2.3.1.9). Catalysed by acetyl-CoA C-acetyltransferase: M1P56_22705; acetyl-CoA acyltransferase: M1P56_21090.
25. Butanoyl-CoA => Crotonoyl-CoA. Butanoyl-CoA + FAD <=> FADH2 + Crotonoyl-CoA (R01175, EC 1.3.3.6). Catalysed by acyl-CoA oxidase: M1P56_26970.
26. Crotonoyl-CoA <=> (S)-3-Hydroxybutanoyl-CoA. (S)-3-Hydroxybutanoyl-CoA <=> Crotonoyl-CoA + H2O (R03026, EC 4.2.1.17). Catalysed by enoyl-CoA hydratase: M1P56_27255.
27. (S)-3-Hydroxybutanoyl-CoA <=> Acetoacetyl-CoA. Reaction R01975.
28. Acetoacetyl-CoA <=> Acetyl-CoA. 2 Acetyl-CoA <=> CoA + Acetoacetyl-CoA (R00238, EC 2.3.1.16, 2.3.1.9). Catalysed by acetyl-CoA C-acetyltransferase: M1P56_22705; acetyl-CoA acyltransferase: M1P56_21090.

## Further reactions
* Hexadecanoic acid <=> Palmitoyl-CoA. ATP + Hexadecanoic acid + CoA <=> AMP + Palmitoyl-CoA + Diphosphate (R01280, EC 6.2.1.3). Catalysed by long-chain-fatty-acid---CoA ligase: M1P56_04840.

## Modules complete in this genome
* beta-Oxidation, acyl-CoA synthesis (M00086)
* beta-Oxidation (M00087)
